Viral life cycle - HIV-1 - Streptococcus suis SS12 (serotype 1/2)
KEGG pathway suo03250
Organism: Streptococcus suis SS12 (serotype 1/2) (Prokaryotes > Bacteria > Bacilli > Streptococcus)
The steps and any description are KEGG's general ones. This genome's genes are matched to them by orthology.
Class: Genetic Information Processing > Information processing in viruses

[Genes]
* SSU12_1241: peptidyl-prolyl cis-trans isomerase [K03767; EC 5.2.1.8]
